One subsystem of lane821s003036_shovill (franciscozorrilla/soil_auxo), a genome-scale metabolic model of an organism or community that the file does not name: 8 reactions and 6 genes.
The model file names no subsystems; reactions are grouped by the subsystem or pathway that their identifiers have in BiGG, VMH, KEGG or MetaCyc, so a group may be only a fragment of its pathway.

reaction | equation | compartment | EC | gene rule | PMID
2-dehydro-3-deoxy-phosphogluconate aldolase | 2-Dehydro-3-deoxy-D-gluconate 6-phosphate -> Glyceraldehyde 3-phosphate + Pyruvate | cytosol | 4.1.2.14, 4.1.2.55 | contig00002_615 | -
Transaldolase | Glyceraldehyde 3-phosphate + Sedoheptulose 7-phosphate <-> D-Erythrose 4-phosphate + D-Fructose 6-phosphate | cytosol | 2.2.1.2 | - | -
Transketolase | D-Erythrose 4-phosphate + D-Xylulose 5-phosphate <-> D-Fructose 6-phosphate + Glyceraldehyde 3-phosphate | cytosol | 2.2.1.1 | - | -
Transketolase | Alpha-D-Ribose 5-phosphate + D-Xylulose 5-phosphate <-> Glyceraldehyde 3-phosphate + Sedoheptulose 7-phosphate | cytosol | 2.2.1.1 | - | -
Glucose 6-phosphate dehydrogenase | D-Glucose 6-phosphate + NADP+ <-> 6-phospho-D-glucono-1,5-lactone + H+ + NADPH | cytosol | 1.1.1.363, 1.1.1.49 | contig00002_689 | -
6-phosphogluconolactonase | 6-phospho-D-glucono-1,5-lactone + H2O -> 6-Phospho-D-gluconate + H+ | cytosol | 3.1.1.31 | contig00001_972 | -
Phosphogluconate dehydrogenase | 6-Phospho-D-gluconate + NADP+ -> CO2 + NADPH + D-Ribulose 5-phosphate | cytosol | 1.1.1.351, 1.1.1.44 | contig00004_297 | -
Ribose-5-phosphate isomerase | Alpha-D-Ribose 5-phosphate <-> D-Ribulose 5-phosphate | cytosol | 5.3.1.6 | contig00002_751 or contig00002_946 | -

Subsystem: Pentose phosphate pathway